Terpenoid backbone biosynthesis in an organism or community that the file does not name
Subsystem of GEM_ADVE_OB3b (junwony/OB3b_GEM), a genome-scale metabolic model of an organism or community that the file does not name. It holds 12 reactions and 6 genes.
The model file names no subsystems; reactions are grouped by the subsystem or pathway that their identifiers have in BiGG, VMH, KEGG or MetaCyc, so a group may be only a fragment of its pathway.

1. dimethyallyl diphosphate:NADP+ oxidoreductase (rxn04996_c0), EC 1.17.1.2
   NADPH + H+ + 1-Hydroxy-2-methyl-2-butenyl 4-diphosphate => H2O + NADP + DMAPP  (cytosol)
   Genes: ADVE02_v2_11435
   KEGG R07219; MetaNetX MNXR97525

2. Dimethylallyl-diphosphate:isopentenyl-diphosphate (rxn01213_c0), EC 2.5.1.1
   Isopentenyldiphosphate + DMAPP => PPi + H+ + Geranyldiphosphate  (cytosol)
   Genes: ADVE02_v2_11653
   Rhea 22411; KEGG R01658; MetaNetX MNXR97512

3. Geranyl-diphosphate:isopentenyl-diphosphate geranyltrans-transferase (rxn01466_c0), EC 2.5.1.10
   Isopentenyldiphosphate + Geranyldiphosphate => PPi + H+ + Farnesyldiphosphate  (cytosol)
   Genes: ADVE02_v2_11653
   Rhea 19364; KEGG R02003; MetaNetX MNXR99634

4. Undecaprenyl diphosphate synthase (rxn09345_c0), EC 2.5.1.31
   8 Isopentenyldiphosphate + Farnesyldiphosphate <=> 8 PPi + 8 H+ + Bactoprenyl diphosphate  (cytosol)
   Genes: ADVE02_v2_10561
   Rhea 27552; KEGG R06447

5. (2E,6E)-farnesyl-diphosphate:isopentenyl-diphosphate farnesyltranstransferase (adding 3 isopentenyl units) (rxn13477_c0), EC 2.5.1.83
   3 Isopentenyldiphosphate + Farnesyldiphosphate => all-trans-Hexaprenyl diphosphate + 3 PPi + 3 H+  (cytosol)
   Rhea 22633, 27562; KEGG R09245; MetaNetX MNXR112682

6. 1-Deoxy-D-xylulose-5-phosphate isomeroreductase (rxn03958_c0), EC 1.1.1.267
   NADP + 2-C-methyl-D-erythritol4-phosphate <=> NADPH + H+ + 1-deoxy-D-xylulose5-phosphate  (cytosol)
   Genes: ADVE02_v2_10559
   Rhea 13720; KEGG R05688; MetaNetX MNXR97830

7. 1-hydroxy-2-methyl-2-(E)-butenyl 4-diphosphate reductase (dmpp) (rxn08352_c0), EC 1.17.1.2
   NADH + H+ + 1-Hydroxy-2-methyl-2-butenyl 4-diphosphate => H2O + NAD + DMAPP  (cytosol)
   Genes: ADVE02_v2_11435
   Rhea 24827, 24828; KEGG R08210; MetaNetX MNXR97524, MNXR111778

8. isopentenyl-diphosphate:NAD+ oxidoreductase (rxn08756_c0), EC 1.17.1.2
   NADH + H+ + 1-Hydroxy-2-methyl-2-butenyl 4-diphosphate => H2O + NAD + Isopentenyldiphosphate  (cytosol)
   Genes: ADVE02_v2_11435
   Rhea 24490; KEGG R08209; MetaNetX MNXR100874

9. CTP: 2-C-Methyl-D-erythritol 4-phosphate cytidylyltransferase (rxn03907_c0), EC 2.7.7.60
   CTP + 2-C-methyl-D-erythritol4-phosphate <=> PPi + 4--cytidine5-diphospho-2-C-methyl-D-erythritol  (cytosol)
   Genes: ADVE02_v2_10302
   Rhea 13432; KEGG R05633; MetaNetX MNXR96807

10. ATP:4-(Cytidine 5'-diphospho)-2-C-methyl-D-erythritol 2-phosphotransferase (rxn03908_c0), EC 2.7.1.148
   ATP + 4--cytidine5-diphospho-2-C-methyl-D-erythritol <=> ADP + H+ + 2-phospho-4--cytidine5-diphospho-2-C-methyl-D-erythritol  (cytosol)
   Genes: ADVE02_v2_11100
   Rhea 18438, 18440; KEGG R05634; MetaNetX MNXR96558

11. 2-Phospho-4-(cytidine 5'-diphospho)-2-C-methyl-D-erythritol CMP-lyase (cyclizing) (rxn03910_c0), EC 4.6.1.12
   2-phospho-4--cytidine5-diphospho-2-C-methyl-D-erythritol <=> CMP + 2-C-methyl-D-erythritol2-4-cyclodiphosphate  (cytosol)
   Genes: ADVE02_v2_10302
   Rhea 23865, 23867; KEGG R05637; MetaNetX MNXR101424

12. isopentenyl-diphosphate:NAD(P)+ oxidoreductase (rxn04113_c0), EC 1.17.1.2
   NADPH + H+ + 1-Hydroxy-2-methyl-2-butenyl 4-diphosphate => H2O + NADP + Isopentenyldiphosphate  (cytosol)
   Genes: ADVE02_v2_11435
   Rhea 24491; KEGG R05884; MetaNetX MNXR100810, MNXR109914

Genes: ADVE02_v2_11435, ADVE02_v2_10559, ADVE02_v2_10302, ADVE02_v2_11100, ADVE02_v2_11653, ADVE02_v2_10561